Path2Models BMID000000141397: Steroid degradation
Organism: Syntrophothermus lipocalidus (strain DSM 12680 / TGB-C1)
6 reactions.
The model assigns no subsystems; reactions are grouped by the KEGG pathway of their KEGG reaction, so a group may be only a fragment of its pathway. Arrows are two-way because the pipeline did not curate directions.

1. 4,5:9,10-diseco-3-hydroxy-5,9,17-trioxoandrosta-1(10),2-diene-4-oate hydrolase ( (2Z,4Z)-2-hydroxyhexa-2,4-dienoate-forming), EC 3.7.1.17
   H2O + 3-Hydroxy-5,9,17-trioxo-4,5:9,10-disecoandrosta-1(10),2-dien-4-oate <-> H(+) + 2-Hydroxy-cis-hex-2,4-dienoate + 9,17-dioxo-1,2,3,4,10,19-hexanorandrostan-5-oate  (intracellular)

2. 3,4-Dihydroxy-9,10-secoandrosta-1,3,5(10)-triene-9,17-dione:oxygen 4,5-oxidoreductase (decyclizing), EC 1.13.11.25
   H(+) + 3-Hydroxy-5,9,17-trioxo-4,5:9,10-disecoandrosta-1(10),2-dien-4-oate <-> 3,4-dihydroxy-9,10-secoandrosta-1,3,5(10)-triene-9,17-dione + dioxygen  (intracellular)

3. 3-hydroxy-9,10-secoandrosta-1,3,5(10)-triene-9,17-dione,FMNH2:oxygen oxidoreductase, EC 1.14.14.12
   H(+) + H2O + 3,4-dihydroxy-9,10-secoandrosta-1,3,5(10)-triene-9,17-dione + flavin mononucleotide <-> FMNH2 + dioxygen + 3-hydroxy-9,10-secoandrosta-1,3,5(10)-triene-9,17-dione  (intracellular)

4. R09885
   3-hydroxy-9,10-secoandrosta-1,3,5(10)-triene-9,17-dione <-> 9alpha-hydroxyandrosta-1,4-diene-3,17-dione  (intracellular)

5. androsta-1,4-diene-3,17-dione,NADH:oxygen oxidoreductase (9alpha-hydroxylating), EC 1.14.13.142
   H2O + 9alpha-hydroxyandrosta-1,4-diene-3,17-dione + NAD(+) <-> H(+) + NADH(2-) + androsta-1,4-diene-3,17-dione + dioxygen  (intracellular)

6. androstenedione:acceptor Delta1-oxidoreductase, EC 1.3.99.4
   androstenedione + an oxidized electron acceptor <-> AH2 + androsta-1,4-diene-3,17-dione  (intracellular)